# Glycolysis / Gluconeogenesis - Rahnella aceris ZF458
KEGG pathway race00010
Organism: Rahnella aceris ZF458 (Prokaryotes > Bacteria > Enterobacteria > Rahnella)
Projected from a reference pathway through KEGG orthologs, so not all of it need apply to this organism.
Class: Metabolism > Carbohydrate metabolism

Glycolysis (Embden-Meyerhof pathway), glucose => pyruvate (module M00001, complete in this genome):
1. alpha-D-Glucose => alpha-D-Glucose 6-phosphate. ATP + alpha-D-Glucose <=> ADP + alpha-D-Glucose 6-phosphate (R01786, EC 2.7.1.2). Catalysed by glucokinase: glk (JHW33_00015).
2. alpha-D-Glucose 6-phosphate <=> D-Fructose 6-phosphate (R13199, EC 5.3.1.9). Catalysed by glucose-6-phosphate isomerase: pgi (JHW33_14830).
3. D-Fructose 6-phosphate => D-Fructose 1,6-bisphosphate. ATP + D-Fructose 6-phosphate <=> ADP + D-Fructose 1,6-bisphosphate (R00756, EC 2.7.1.11). Catalysed by 6-phosphofructokinase 1: pfkA (JHW33_16030); 6-phosphofructokinase 2: pfkB (JHW33_20520).
4. D-Fructose 1,6-bisphosphate <=> Glycerone phosphate + D-Glyceraldehyde 3-phosphate (R01068, EC 4.1.2.13). Catalysed by fructose-bisphosphate aldolase, class II: fbaA (JHW33_11835); fructose-bisphosphate aldolase, class I: fbaB (JHW33_24130).
5. Glycerone phosphate <=> D-Glyceraldehyde 3-phosphate. D-Glyceraldehyde 3-phosphate <=> Glycerone phosphate (R01015, EC 5.3.1.1). Catalysed by triosephosphate isomerase (TIM): tpiA (JHW33_16020).
6. D-Glyceraldehyde 3-phosphate <=> 3-Phospho-D-glyceroyl phosphate. D-Glyceraldehyde 3-phosphate + Orthophosphate + NAD+ <=> 3-Phospho-D-glyceroyl phosphate + NADH + H+ (R01061, EC 1.2.1.12). Catalysed by glyceraldehyde 3-phosphate dehydrogenase (phosphorylating): gap (JHW33_05855), gapA (JHW33_06580).
7. 3-Phospho-D-glyceroyl phosphate <=> 3-Phospho-D-glycerate. ATP + 3-Phospho-D-glycerate <=> ADP + 3-Phospho-D-glyceroyl phosphate (R01512, EC 2.7.2.3). Catalysed by phosphoglycerate kinase: pgk (JHW33_11840).
8. 3-Phospho-D-glycerate <=> 2-Phospho-D-glycerate. 2-Phospho-D-glycerate <=> 3-Phospho-D-glycerate (R01518, EC 5.4.2.11, 5.4.2.12). Catalysed by 2,3-bisphosphoglycerate-dependent phosphoglycerate mutase: gpmA (JHW33_09810); 2,3-bisphosphoglycerate-independent phosphoglycerate mutase: gpmM (JHW33_16080); 2,3-bisphosphoglycerate-dependent phosphoglycerate mutase: gpmB (JHW33_13230).
9. 2-Phospho-D-glycerate <=> Phosphoenolpyruvate. 2-Phospho-D-glycerate <=> Phosphoenolpyruvate + H2O (R00658, EC 4.2.1.11). Catalysed by enolase 1/2/3: eno (JHW33_19920).
10. Phosphoenolpyruvate => Pyruvate. ATP + Pyruvate <=> ADP + Phosphoenolpyruvate (R00200, EC 2.7.1.40). Catalysed by pyruvate kinase: pyk (JHW33_06780), pykF (JHW33_07925).

Gluconeogenesis, oxaloacetate => fructose-6P (module M00003, complete in this genome):
1. Oxaloacetate => Phosphoenolpyruvate. ATP + Oxaloacetate <=> ADP + Phosphoenolpyruvate + CO2 (R00341, EC 4.1.1.49). Catalysed by phosphoenolpyruvate carboxykinase (ATP): pckA (JHW33_17880).
2. Phosphoenolpyruvate <=> 2-Phospho-D-glycerate. Reaction R00658 (eno), as in step 9 of module M00001.
3. 2-Phospho-D-glycerate <=> 3-Phospho-D-glycerate. Reaction R01518 (gpmA, gpmM, gpmB), as in step 8 of module M00001.
4. 3-Phospho-D-glycerate <=> 3-Phospho-D-glyceroyl phosphate. Reaction R01512 (pgk), as in step 7 of module M00001.
5. 3-Phospho-D-glyceroyl phosphate <=> D-Glyceraldehyde 3-phosphate. Reaction R01061 (gap, gapA), as in step 6 of module M00001.
6. D-Glyceraldehyde 3-phosphate <=> Glycerone phosphate. Reaction R01015 (tpiA), as in step 5 of module M00001.
7. Glycerone phosphate + D-Glyceraldehyde 3-phosphate <=> D-Fructose 1,6-bisphosphate. Reaction R01068 (fbaA, fbaB), as in step 4 of module M00001.
8. D-Fructose 1,6-bisphosphate => D-Fructose 6-phosphate. D-Fructose 1,6-bisphosphate + H2O <=> D-Fructose 6-phosphate + Orthophosphate (R00762, EC 3.1.3.11). Catalysed by fructose-1,6-bisphosphatase II: glpX (JHW33_15995); fructose-1,6-bisphosphatase I: fbp (JHW33_18945).

Pyruvate oxidation, pyruvate => acetyl-CoA (module M00307, complete in this genome):
1. Pyruvate + Thiamin diphosphate => 2-(alpha-Hydroxyethyl)thiamine diphosphate. Pyruvate + Thiamin diphosphate <=> 2-(alpha-Hydroxyethyl)thiamine diphosphate + CO2 (R00014, EC 1.2.4.1). Catalysed by pyruvate dehydrogenase E1 component: aceE (JHW33_12730).
2. 2-(alpha-Hydroxyethyl)thiamine diphosphate + Enzyme N6-(lipoyl)lysine <=> [Dihydrolipoyllysine-residue acetyltransferase] S-acetyldihydrolipoyllysine + Thiamin diphosphate (R03270, EC 1.2.4.1). Catalysed by pyruvate dehydrogenase E1 component: aceE.
3. [Dihydrolipoyllysine-residue acetyltransferase] S-acetyldihydrolipoyllysine <=> Acetyl-CoA + Enzyme N6-(dihydrolipoyl)lysine. Acetyl-CoA + Enzyme N6-(dihydrolipoyl)lysine <=> CoA + [Dihydrolipoyllysine-residue acetyltransferase] S-acetyldihydrolipoyllysine (R02569, EC 2.3.1.12). Catalysed by pyruvate dehydrogenase E2 component (dihydrolipoyllysine-residue acetyltransferase): aceF (JHW33_12725).
- Alternative to steps 1-3: Pyruvate => Acetyl-CoA. Pyruvate + CoA + NAD+ <=> Acetyl-CoA + CO2 + NADH + H+ (R00209, EC 1.2.1.104). Catalysed by pyruvate dehydrogenase E1 component: aceE; dihydrolipoyl dehydrogenase: lpdA (JHW33_12720); pyruvate dehydrogenase E2 component (dihydrolipoyllysine-residue acetyltransferase): aceF. Alternatively: 2 Reduced ferredoxin + Acetyl-CoA + CO2 + 2 H+ <=> 2 Oxidized ferredoxin + Pyruvate + CoA (R01196, EC 1.2.7.1). Catalysed by pyruvate-ferredoxin/flavodoxin oxidoreductase: nifJ (JHW33_06430), nifJ (JHW33_22755). Alternatively: Pyruvate + CoA + Oxidized flavodoxin <=> Acetyl-CoA + CO2 + Reduced flavodoxin (R10866, EC 1.2.8.1). Catalysed by pyruvate-ferredoxin/flavodoxin oxidoreductase: nifJ.
4. Enzyme N6-(dihydrolipoyl)lysine <=> Enzyme N6-(lipoyl)lysine. Enzyme N6-(dihydrolipoyl)lysine + NAD+ <=> Enzyme N6-(lipoyl)lysine + NADH + H+ (R07618, EC 1.8.1.4). Catalysed by dihydrolipoyl dehydrogenase: lpdA.

Further reactions:
- alpha-D-Glucose <=> beta-D-Glucose (R01602, EC 5.1.3.3). Catalysed by aldose 1-epimerase: galM (JHW33_09800).
- beta-D-Glucose => beta-D-Glucose 6-phosphate. ATP + beta-D-Glucose <=> ADP + beta-D-Glucose 6-phosphate (R01600, EC 2.7.1.2). Catalysed by glucokinase: glk.
- alpha-D-Glucose 6-phosphate <=> beta-D-Glucose 6-phosphate (R02739, EC 5.1.3.15, 5.3.1.9). Catalysed by glucose-6-phosphate 1-epimerase: JHW33_06585; glucose-6-phosphate isomerase: pgi.
- alpha-D-Glucose 6-phosphate <=> beta-D-Fructose 6-phosphate (R02740, EC 5.3.1.9). Catalysed by glucose-6-phosphate isomerase: pgi.
- Pyruvate <=> Phosphoenolpyruvate. ATP + Pyruvate + H2O <=> AMP + Phosphoenolpyruvate + Orthophosphate (R00199, EC 2.7.9.2). Catalysed by pyruvate, water dikinase: ppsA (JHW33_07995).
- Acetate => Acetyl-CoA. ATP + Acetate + CoA <=> AMP + Diphosphate + Acetyl-CoA (R00235, EC 6.2.1.1). Catalysed by acetyl-CoA synthetase: acs (JHW33_18565).
- Acetaldehyde <=> Acetate. Acetaldehyde + NAD+ + H2O <=> Acetate + NADH + H+ (R00710, EC 1.2.1.3). Catalysed by aldehyde dehydrogenase (NAD+): JHW33_22670, JHW33_23105.
- Acetaldehyde <=> Acetate. Acetaldehyde + NADP+ + H2O <=> Acetate + NADPH + H+ (R00711, EC 1.2.1.-). Catalysed by aldehyde dehydrogenase: JHW33_16870.
- (S)-Lactate <=> Pyruvate. (S)-Lactate + NAD+ <=> Pyruvate + NADH + H+ (R00703, EC 1.1.1.27). Catalysed by L-lactate dehydrogenase: JHW33_10455.
- Ethanol <=> Acetaldehyde. Ethanol + NADP+ <=> Acetaldehyde + NADPH + H+ (R00746, EC 1.1.1.2). Catalysed by alcohol/geraniol dehydrogenase (NADP+): JHW33_19820; alcohol dehydrogenase (NADP+): JHW33_05100.
- Ethanol <=> Acetaldehyde. Ethanol + NAD+ <=> Acetaldehyde + NADH + H+ (R00754, EC 1.1.1.1). Catalysed by S-(hydroxymethyl)glutathione dehydrogenase / alcohol dehydrogenase: JHW33_01510; acetaldehyde dehydrogenase / alcohol dehydrogenase: adhE (JHW33_03965); alcohol dehydrogenase: fucO (JHW33_13450), JHW33_24695.
- D-Glucose 1-phosphate => alpha-D-Glucose. D-Glucose 1-phosphate + H2O <=> alpha-D-Glucose + Orthophosphate (R00947, EC 3.1.3.10). Catalysed by glucose-1-phosphatase: agp (JHW33_11310); glucose-1-phosphatase: yihX (JHW33_16320).
- D-Glucose 1-phosphate <=> alpha-D-Glucose 6-phosphate (R00959, EC 5.4.2.2). Catalysed by phosphoglucomutase: pgm (JHW33_10060).
- D-Glucose => alpha-D-Glucose 6-phosphate. Protein N(pi)-phospho-L-histidine + D-Glucose <=> Protein histidine + alpha-D-Glucose 6-phosphate (R02738, EC 2.7.1.199). Catalysed by sugar PTS system EIIA component: crr (JHW33_22230); glucose PTS system EIICB or EIICBA component: ptsG (JHW33_08920); maltose/glucose PTS system EIICB component: JHW33_05890, JHW33_19930, JHW33_20715.
- Salicin => Salicin 6-phosphate. Protein N(pi)-phospho-L-histidine + Salicin <=> Protein histidine + Salicin 6-phosphate (R04394, EC 2.7.1.-). Catalysed by beta-glucoside (arbutin/salicin/cellobiose) PTS system EIICB component: ascF (JHW33_04935); sugar PTS system EIIA component: crr.
- Salicin 6-phosphate => beta-D-Glucose 6-phosphate. Salicin 6-phosphate + H2O <=> Salicyl alcohol + beta-D-Glucose 6-phosphate (R05134, EC 3.2.1.86). Catalysed by 6-phospho-beta-glucosidase: JHW33_22965, JHW33_23510; 6-phospho-beta-glucosidase: ascB (JHW33_02840), JHW33_04940, JHW33_13760, JHW33_17585, JHW33_20770, JHW33_24785.
- Arbutin => Arbutin 6-phosphate. Protein N(pi)-phospho-L-histidine + Arbutin <=> Protein histidine + Arbutin 6-phosphate (R05132, EC 2.7.1.-). Catalysed by beta-glucoside (arbutin/salicin/cellobiose) PTS system EIICB component: ascF; sugar PTS system EIIA component: crr.
- Arbutin 6-phosphate => beta-D-Glucose 6-phosphate. Arbutin 6-phosphate + H2O <=> Hydroquinone + beta-D-Glucose 6-phosphate (R05133, EC 3.2.1.86). Catalysed by 6-phospho-beta-glucosidase: JHW33_22965, JHW33_23510; 6-phospho-beta-glucosidase: ascB, JHW33_04940, JHW33_13760, JHW33_17585, JHW33_20770, JHW33_24785.
- Ethanol => Acetaldehyde. Ethanol + Ubiquinone <=> Acetaldehyde + Ubiquinol (R09479, EC 1.1.5.5). Catalysed by alcohol dehydrogenase (quinone), cytochrome c subunit: JHW33_23470.

Modules complete in this genome:
- Glycolysis, core module involving three-carbon compounds (M00002)
- Gluconeogenesis, oxaloacetate => fructose-6P (M00003)
- Glycolysis (Embden-Meyerhof pathway), glucose => pyruvate (M00001)
- Pyruvate oxidation, pyruvate => acetyl-CoA (M00307)
